One subsystem of Lactobacillus salivarius strain KLW006 (Tjmoutinho/Lactobacillus), a genome-scale metabolic model of Ligilactobacillus salivarius: 8 reactions and 13 genes.
The model file names no subsystems; reactions are grouped by the subsystem or pathway that their identifiers have in BiGG, VMH, KEGG or MetaCyc, so a group may be only a fragment of its pathway.

1. (R)-Lactate:ferricytochrome-c 2-oxidoreductase, EC 1.1.2.4
   2 Cytochrome c3+ + D-Lactate <-> Pyruvate + 2 H+ + 2 Cytochrome c2+  (cytosol)
   Genes: 1624__SBML_DOT`SBML_DOT__peg_._116 or 1624__SBML_DOT`SBML_DOT__peg_._117 or 1624__SBML_DOT`SBML_DOT__peg_._1684

2. Pyruvate:oxygen 2-oxidoreductase (phosphorylating), EC 1.2.3.3
   O2 + Phosphate + Pyruvate + H+ -> CO2 + H2O2 + Acetylphosphate  (cytosol)
   Genes: 1624__SBML_DOT`SBML_DOT__peg_._1971 or 1624__SBML_DOT`SBML_DOT__peg_._965

3. Acetyl phosphate phosphohydrolase, EC 3.6.1.7
   H2O + Acetylphosphate -> Phosphate + Acetate + H+  (cytosol)
   Genes: 1624__SBML_DOT`SBML_DOT__peg_._1478

4. (R)-Lactate:NAD+ oxidoreductase, EC 1.1.1.28
   NAD + D-Lactate <-> NADH + Pyruvate + H+  (cytosol)
   Genes: (1624__SBML_DOT`SBML_DOT__peg_._116 or 1624__SBML_DOT`SBML_DOT__peg_._117 or 1624__SBML_DOT`SBML_DOT__peg_._1684) or (1624__SBML_DOT`SBML_DOT__peg_._116 or 1624__SBML_DOT`SBML_DOT__peg_._117 or 1624__SBML_DOT`SBML_DOT__peg_._1684)

5. (S)-Lactate:ferricytochrome-c 2-oxidoreductase, EC 1.1.2.3
   2 Cytochrome c3+ + L-Lactate <-> Pyruvate + 2 H+ + 2 Cytochrome c2+  (cytosol)
   Genes: 1624__SBML_DOT`SBML_DOT__peg_._1250 or 1624__SBML_DOT`SBML_DOT__peg_._602 or 1624__SBML_DOT`SBML_DOT__peg_._894

6. Acetyl-CoA:formate C-acetyltransferase, EC 2.3.1.54
   Acetyl-CoA + Formate <-> CoA + Pyruvate  (cytosol)
   Genes: 1624__SBML_DOT`SBML_DOT__peg_._296 or 1624__SBML_DOT`SBML_DOT__peg_._297

7. oxaloacetate carboxy-lyase (pyruvate-forming), EC 1.1.1.38, 1.1.1.40, 4.1.1.112
   Oxaloacetate + H+ -> CO2 + Pyruvate  (cytosol)
   Genes: 1624__SBML_DOT`SBML_DOT__peg_._860

8. (S)-malate:NAD+ oxidoreductase (decarboxylating), EC 1.1.1.38, 1.1.1.39
   NAD + L-Malate -> NADH + CO2 + Pyruvate  (cytosol)
   Genes: 1624__SBML_DOT`SBML_DOT__peg_._250

Genes: 1624__SBML_DOT`SBML_DOT__peg_._1971, 1624__SBML_DOT`SBML_DOT__peg_._965, 1624__SBML_DOT`SBML_DOT__peg_._116, 1624__SBML_DOT`SBML_DOT__peg_._117, 1624__SBML_DOT`SBML_DOT__peg_._1684, 1624__SBML_DOT`SBML_DOT__peg_._860, 1624__SBML_DOT`SBML_DOT__peg_._1250, 1624__SBML_DOT`SBML_DOT__peg_._602, 1624__SBML_DOT`SBML_DOT__peg_._894, 1624__SBML_DOT`SBML_DOT__peg_._250, 1624__SBML_DOT`SBML_DOT__peg_._1478, 1624__SBML_DOT`SBML_DOT__peg_._296, 1624__SBML_DOT`SBML_DOT__peg_._297

Subsystem: Pyruvate metabolism